A KEGG organism pathway
Organism: Candidatus Velamenicoccus archaeovorus (Prokaryotes > Bacteria > Omnitrophota > Velamenicoccus)
Projected from a reference pathway through KEGG orthologs, so not all of it need apply to this organism.
Only part of this genome's gene assignments is listed here.

Reaction sequence 1 (genes listed for only part of it)
(1) Acetyl-CoA => Malonyl-CoA. ATP + Acetyl-CoA + HCO3- <=> ADP + Orthophosphate + Malonyl-CoA (R00742, EC 6.4.1.2). Catalysed by acetyl-CoA carboxylase, biotin carboxylase subunit: BU251_03800; acetyl-CoA carboxylase carboxyl transferase subunit alpha: BU251_07950; acetyl-CoA carboxylase carboxyl transferase subunit beta: BU251_02955; acetyl-CoA carboxylase biotin carboxyl carrier protein: BU251_03805.
(2) Malonyl-CoA => Malonyl-[acyl-carrier protein]. Malonyl-CoA + Acyl-carrier protein <=> CoA + Malonyl-[acyl-carrier protein] (R01626, EC 2.3.1.39). Catalysed by [acyl-carrier-protein] S-malonyltransferase: BU251_05410.
(3) From the substrate of step 1: Acetyl-CoA => Acetyl-[acyl-carrier protein]. Reaction R01624.
(4) Acetyl-[acyl-carrier protein] + Malonyl-[acyl-carrier protein] => Acetoacetyl-[acp]. Acetyl-[acyl-carrier protein] + Malonyl-[acyl-carrier protein] <=> Acetoacetyl-[acp] + CO2 + Acyl-carrier protein (R04355, EC 2.3.1.179). Catalysed by 3-oxoacyl-[acyl-carrier-protein] synthase II: BU251_03285, BU251_03305, BU251_05395, BU251_07880.
  Alternative to steps 3-4: Acetyl-CoA + Malonyl-[acyl-carrier protein] => Acetoacetyl-[acp]. Acetyl-CoA + Malonyl-[acyl-carrier protein] <=> Acetoacetyl-[acp] + CoA + CO2 (R10707, EC 2.3.1.180). Catalysed by 3-oxoacyl-[acyl-carrier-protein] synthase III: BU251_05415.

Further reactions
  Acetoacetyl-[acp] => (3R)-3-Hydroxybutanoyl-[acyl-carrier protein]. (3R)-3-Hydroxybutanoyl-[acyl-carrier protein] + NADP+ <=> Acetoacetyl-[acp] + NADPH + H+ (R04533, EC 1.1.1.100). Catalysed by 3-oxoacyl-[acyl-carrier protein] reductase: BU251_03290, BU251_05405.
  (3R)-3-Hydroxybutanoyl-[acyl-carrier protein] => But-2-enoyl-[acyl-carrier protein]. (3R)-3-Hydroxybutanoyl-[acyl-carrier protein] <=> But-2-enoyl-[acyl-carrier protein] + H2O (R04428, EC 4.2.1.59). Catalysed by 3-hydroxyacyl-[acyl-carrier-protein] dehydratase: BU251_03300; UDP-3-O-[3-hydroxymyristoyl] N-acetylglucosamine deacetylase / 3-hydroxyacyl-[acyl-carrier-protein] dehydratase: BU251_00680.
  Butyryl-[acp] + Malonyl-[acyl-carrier protein] => 3-Oxohexanoyl-[acp]. Butyryl-[acp] + Malonyl-[acyl-carrier protein] <=> 3-Oxohexanoyl-[acp] + CO2 + Acyl-carrier protein (R04952, EC 2.3.1.179). Catalysed by 3-oxoacyl-[acyl-carrier-protein] synthase II: BU251_03285, BU251_03305, BU251_05395, BU251_07880.
  3-Oxohexanoyl-[acp] => (3R)-3-Hydroxyhexanoyl-[acyl-carrier protein]. (3R)-3-Hydroxyhexanoyl-[acyl-carrier protein] + NADP+ <=> 3-Oxohexanoyl-[acp] + NADPH + H+ (R04953, EC 1.1.1.100). Catalysed by 3-oxoacyl-[acyl-carrier protein] reductase: BU251_03290, BU251_05405.
  (3R)-3-Hydroxyhexanoyl-[acyl-carrier protein] => trans-Hex-2-enoyl-[acp]. (3R)-3-Hydroxyhexanoyl-[acyl-carrier protein] <=> trans-Hex-2-enoyl-[acp] + H2O (R04954, EC 4.2.1.59). Catalysed by 3-hydroxyacyl-[acyl-carrier-protein] dehydratase: BU251_03300; UDP-3-O-[3-hydroxymyristoyl] N-acetylglucosamine deacetylase / 3-hydroxyacyl-[acyl-carrier-protein] dehydratase: BU251_00680.
  Hexanoyl-[acp] + Malonyl-[acyl-carrier protein] => 3-Oxooctanoyl-[acp]. Hexanoyl-[acp] + Malonyl-[acyl-carrier protein] <=> 3-Oxooctanoyl-[acp] + CO2 + Acyl-carrier protein (R04957, EC 2.3.1.179). Catalysed by 3-oxoacyl-[acyl-carrier-protein] synthase II: BU251_03285, BU251_03305, BU251_05395, BU251_07880.
  3-Oxooctanoyl-[acp] => (3R)-3-Hydroxyoctanoyl-[acyl-carrier protein]. (3R)-3-Hydroxyoctanoyl-[acyl-carrier protein] + NADP+ <=> 3-Oxooctanoyl-[acp] + NADPH + H+ (R04536, EC 1.1.1.100). Catalysed by 3-oxoacyl-[acyl-carrier protein] reductase: BU251_03290, BU251_05405.
  (3R)-3-Hydroxyoctanoyl-[acyl-carrier protein] => trans-Oct-2-enoyl-[acp]. (3R)-3-Hydroxyoctanoyl-[acyl-carrier protein] <=> trans-Oct-2-enoyl-[acp] + H2O (R04537, EC 4.2.1.59). Catalysed by 3-hydroxyacyl-[acyl-carrier-protein] dehydratase: BU251_03300; UDP-3-O-[3-hydroxymyristoyl] N-acetylglucosamine deacetylase / 3-hydroxyacyl-[acyl-carrier-protein] dehydratase: BU251_00680.
  Octanoyl-[acp] + Malonyl-[acyl-carrier protein] => 3-Oxodecanoyl-[acp]. Octanoyl-[acp] + Malonyl-[acyl-carrier protein] <=> 3-Oxodecanoyl-[acp] + CO2 + Acyl-carrier protein (R04960, EC 2.3.1.179). Catalysed by 3-oxoacyl-[acyl-carrier-protein] synthase II: BU251_03285, BU251_03305, BU251_05395, BU251_07880.
  3-Oxodecanoyl-[acp] => (3R)-3-Hydroxydecanoyl-[acyl-carrier protein]. (3R)-3-Hydroxydecanoyl-[acyl-carrier protein] + NADP+ <=> 3-Oxodecanoyl-[acp] + NADPH (R04534, EC 1.1.1.100). Catalysed by 3-oxoacyl-[acyl-carrier protein] reductase: BU251_03290, BU251_05405.
  (3R)-3-Hydroxydecanoyl-[acyl-carrier protein] => trans-Dec-2-enoyl-[acp]. (3R)-3-Hydroxydecanoyl-[acyl-carrier protein] <=> trans-Dec-2-enoyl-[acp] + H2O (R04535, EC 4.2.1.59). Catalysed by 3-hydroxyacyl-[acyl-carrier-protein] dehydratase: BU251_03300; UDP-3-O-[3-hydroxymyristoyl] N-acetylglucosamine deacetylase / 3-hydroxyacyl-[acyl-carrier-protein] dehydratase: BU251_00680.
  Decanoyl-[acp] + Malonyl-[acyl-carrier protein] => 3-Oxododecanoyl-[acp]. Decanoyl-[acp] + Malonyl-[acyl-carrier protein] <=> 3-Oxododecanoyl-[acp] + CO2 + Acyl-carrier protein (R04963, EC 2.3.1.179). Catalysed by 3-oxoacyl-[acyl-carrier-protein] synthase II: BU251_03285, BU251_03305, BU251_05395, BU251_07880.
  3-Oxododecanoyl-[acp] => (3R)-3-Hydroxydodecanoyl-[acyl-carrier protein]. (3R)-3-Hydroxydodecanoyl-[acyl-carrier protein] + NADP+ <=> 3-Oxododecanoyl-[acp] + NADPH + H+ (R04964, EC 1.1.1.100). Catalysed by 3-oxoacyl-[acyl-carrier protein] reductase: BU251_03290, BU251_05405.
  (3R)-3-Hydroxydodecanoyl-[acyl-carrier protein] => trans-Dodec-2-enoyl-[acp]. (3R)-3-Hydroxydodecanoyl-[acyl-carrier protein] <=> trans-Dodec-2-enoyl-[acp] + H2O (R04965, EC 4.2.1.59). Catalysed by 3-hydroxyacyl-[acyl-carrier-protein] dehydratase: BU251_03300; UDP-3-O-[3-hydroxymyristoyl] N-acetylglucosamine deacetylase / 3-hydroxyacyl-[acyl-carrier-protein] dehydratase: BU251_00680.
  Dodecanoyl-[acyl-carrier protein] + Malonyl-[acyl-carrier protein] => 3-Oxotetradecanoyl-[acp]. Dodecanoyl-[acyl-carrier protein] + Malonyl-[acyl-carrier protein] <=> 3-Oxotetradecanoyl-[acp] + CO2 + Acyl-carrier protein (R04726, EC 2.3.1.179). Catalysed by 3-oxoacyl-[acyl-carrier-protein] synthase II: BU251_03285, BU251_03305, BU251_05395, BU251_07880.
  3-Oxotetradecanoyl-[acp] => (3R)-3-Hydroxytetradecanoyl-[acyl-carrier protein]. (3R)-3-Hydroxytetradecanoyl-[acyl-carrier protein] + NADP+ <=> 3-Oxotetradecanoyl-[acp] + NADPH + H+ (R04566, EC 1.1.1.100). Catalysed by 3-oxoacyl-[acyl-carrier protein] reductase: BU251_03290, BU251_05405.
  (3R)-3-Hydroxytetradecanoyl-[acyl-carrier protein] => trans-Tetradec-2-enoyl-[acp]. (3R)-3-Hydroxytetradecanoyl-[acyl-carrier protein] <=> trans-Tetradec-2-enoyl-[acp] + H2O (R04568, EC 4.2.1.59). Catalysed by 3-hydroxyacyl-[acyl-carrier-protein] dehydratase: BU251_03300; UDP-3-O-[3-hydroxymyristoyl] N-acetylglucosamine deacetylase / 3-hydroxyacyl-[acyl-carrier-protein] dehydratase: BU251_00680.
  Tetradecanoyl-[acp] + Malonyl-[acyl-carrier protein] => 3-Oxohexadecanoyl-[acp]. Tetradecanoyl-[acp] + Malonyl-[acyl-carrier protein] <=> 3-Oxohexadecanoyl-[acp] + CO2 + Acyl-carrier protein (R04968, EC 2.3.1.179). Catalysed by 3-oxoacyl-[acyl-carrier-protein] synthase II: BU251_03285, BU251_03305, BU251_05395, BU251_07880.
  3-Oxohexadecanoyl-[acp] => (3R)-3-Hydroxypalmitoyl-[acyl-carrier protein]. (3R)-3-Hydroxypalmitoyl-[acyl-carrier protein] + NADP+ <=> 3-Oxohexadecanoyl-[acp] + NADPH + H+ (R04543, EC 1.1.1.100). Catalysed by 3-oxoacyl-[acyl-carrier protein] reductase: BU251_03290, BU251_05405.
  (3R)-3-Hydroxypalmitoyl-[acyl-carrier protein] => trans-Hexadec-2-enoyl-[acp]. (3R)-3-Hydroxypalmitoyl-[acyl-carrier protein] <=> trans-Hexadec-2-enoyl-[acp] + H2O (R04544, EC 4.2.1.59). Catalysed by 3-hydroxyacyl-[acyl-carrier-protein] dehydratase: BU251_03300; UDP-3-O-[3-hydroxymyristoyl] N-acetylglucosamine deacetylase / 3-hydroxyacyl-[acyl-carrier-protein] dehydratase: BU251_00680.
  Hexadecanoic acid => Palmitoyl-CoA. ATP + Hexadecanoic acid + CoA <=> AMP + Palmitoyl-CoA + Diphosphate (R01280, EC 6.2.1.3). Catalysed by long-chain-fatty-acid---CoA ligase: BU251_03635, BU251_07940.
  Hexadecanoyl-[acp] => 3-Oxostearoyl-[acp]. Hexadecanoyl-[acp] + Malonyl-[acyl-carrier protein] <=> 3-Oxostearoyl-[acp] + Acyl-carrier protein + CO2 (R07762, EC 2.3.1.179). Catalysed by 3-oxoacyl-[acyl-carrier-protein] synthase II: BU251_03285, BU251_03305, BU251_05395, BU251_07880.
  3-Oxostearoyl-[acp] => (3R)-3-Hydroxyoctadecanoyl-[acyl-carrier protein]. 3-Oxostearoyl-[acp] + NADPH + H+ <=> (3R)-3-Hydroxyoctadecanoyl-[acyl-carrier protein] + NADP+ (R07763, EC 1.1.1.100). Catalysed by 3-oxoacyl-[acyl-carrier protein] reductase: BU251_03290, BU251_05405.
  (3R)-3-Hydroxyoctadecanoyl-[acyl-carrier protein] => (2E)-Octadecenoyl-[acp]. (3R)-3-Hydroxyoctadecanoyl-[acyl-carrier protein] <=> (2E)-Octadecenoyl-[acp] + H2O (R07764, EC 2.3.1.-, 4.2.1.-). Catalysed by 3-hydroxyacyl-[acyl-carrier-protein] dehydratase: BU251_03300.

This pathway is Fatty acid metabolism - Candidatus Velamenicoccus archaeovorus.
KEGG pathway vai01212
Class: Pathway map

Modules complete in this genome
  beta-Oxidation, acyl-CoA synthesis (M00086)
  Fatty acid biosynthesis, initiation (M00082)
